Fatty acid desaturation (even-chain) in Homo sapiens
Subsystem of blankName (MetNetComp/sbml2escher), a genome-scale metabolic model of Homo sapiens. It holds 12 reactions and 5 genes.

1. MAR02281, EC 1.14.19.1
   H+ + myristoyl-CoA + NADPH + O2 -> (9E)-tetradecenoyl-CoA + 2 H2O + NADP+  (cytosol)
   Genes: SCD or SCD5

2. MAR02282, EC 1.14.19.1
   H+ + myristoyl-CoA + NADPH + O2 -> (7Z)-tetradecenoyl-CoA + 2 H2O + NADP+  (cytosol)
   Genes: SCD or SCD5

3. MAR02284, EC 1.14.19.1
   H+ + myristoyl-CoA + NADPH + O2 -> 5-tetradecenoyl-CoA + 2 H2O + NADP+  (cytosol)
   Genes: SCD or SCD5

4. MAR02286, EC 1.14.19.1
   H+ + NADPH + O2 + palmitoyl-CoA -> 2 H2O + NADP+ + palmitoleoyl-CoA  (cytosol)
   Genes: SCD or SCD5

5. MAR02287, EC 1.14.19.1
   H+ + NADPH + O2 + palmitoyl-CoA -> 7-hexadecenoyl-CoA + 2 H2O + NADP+  (cytosol)
   Genes: SCD or SCD5

6. MAR02292, EC 1.14.19.1
   H+ + NADPH + O2 + stearoyl-CoA -> (13Z)-octadecenoyl-CoA + 2 H2O + NADP+  (cytosol)
   Genes: SCD or SCD5

7. MAR02293, EC 1.14.19.1
   H+ + NADPH + O2 + stearoyl-CoA -> cis-vaccenoyl-CoA + 2 H2O + NADP+  (cytosol)
   Genes: SCD or SCD5

8. MAR02294, EC 1.14.19.1
   H+ + NADPH + O2 + stearoyl-CoA -> 2 H2O + NADP+ + oleoyl-CoA  (cytosol)
   Genes: SCD or SCD5

9. MAR02359, EC 1.14.19.-
   H+ + NADPH + O2 + oleoyl-CoA -> (6Z,9Z)-octadecadienoyl-CoA + 2 H2O + NADP+  (cytosol)
   Genes: FADS2 or FADS1 or FADS3

10. MAR02295, EC 1.14.19.1
   H+ + NADPH + O2 + stearoyl-CoA -> (9E)-octadecenoyl-CoA + 2 H2O + NADP+  (cytosol)
   Genes: SCD or SCD5

11. MAR02296, EC 1.14.19.1
   H+ + NADPH + O2 + stearoyl-CoA -> (7Z)-octadecenoyl-CoA + 2 H2O + NADP+  (cytosol)
   Genes: SCD or SCD5

12. MAR02365, EC 1.14.19.-
   (8Z,11Z)-eicosadienoyl-CoA + H+ + NADPH + O2 -> (5Z,8Z,11Z)-eicosatrienoyl-CoA + 2 H2O + NADP+  (cytosol)
   Genes: FADS2 or FADS1 or FADS3